Sulfur metabolism in Escherichia coli str. K-12 substr. MG1655
Subsystem of Published model iJO1366, a genome-scale metabolic model of Escherichia coli str. K-12 substr. MG1655. It holds 1 reaction and 2 genes.
The model file names no subsystems; reactions are grouped by the subsystem or pathway that their identifiers have in BiGG, VMH, KEGG or MetaCyc, so a group may be only a fragment of its pathway.

1. sulfite reductase (NADPH2) (SULRi)
   5 H+ + 3 NADPH + Sulfite → 3 H2O + Hydrogen sulfide + 3 NADP+  (cytoplasm)
   Genes: cysI and cysJ